Lysine degradation in an organism or community that the file does not name
Subsystem of MegaModel for Pirellula_B from 4 members (ModelSEED/MicrobiomeNotebooks), a genome-scale metabolic model of an organism or community that the file does not name. It holds 8 reactions and 2 genes.
The model file names no subsystems; reactions are grouped by the subsystem or pathway that their identifiers have in BiGG, VMH, KEGG or MetaCyc, so a group may be only a fragment of its pathway.

1. L-lysine carboxy-lyase (cadaverine-forming) (rxn00322_c0), EC 4.1.1.18
   L-Lysine + H+ -> CO2 + Cadaverine  (cytosol)
   Genes: stroublescreek_2019_sw_WHONDRS-S19S_0089_B_bin.110.RAST.CDS.2919

2. L-Lysine 2,3-aminomutase (rxn00321_c0), EC 5.4.3.2
   L-Lysine <-> L-beta-Lysine  (cytosol)
   Genes: stroublescreek_2019_sw_WHONDRS-S19S_0089_B_bin.110.RAST.CDS.531

3. L-lysine:oxygen 2-oxidoreductase (deaminating) (rxn00310_c0), EC 1.4.3.14
   H2O + O2 + L-Lysine -> NH3 + H2O2 + 2-Oxo-6-aminocaproate  (cytosol)

4. 6-Amino-2-oxohexanoate cyclation (rxn02916_c0)
   2-Oxo-6-aminocaproate -> delta1-Piperideine-2-carboxylate + H2O + H+  (cytosol)

5. 5-Aminopentanoate:2-oxoglutarate aminotransferase (rxn01631_c0), EC 2.6.1.48
   2-Oxoglutarate + 5-Aminopentanoate -> L-Glutamate + 5-Oxopentanoate  (cytosol)

6. glutarate-semialdehyde:NAD+ oxidoreductase (rxn01729_c0), EC 1.2.1.20
   5-Oxopentanoate + H2O + NAD -> Glutarate + NADH + 2 H+  (cytosol)

7. N6-(L-1,3-Dicarboxypropyl)-L-lysine:NADP+ oxidoreductase (L-lysine-forming) (rxn00511_c0), EC 1.5.1.8
   NADPH + 2-Oxoglutarate + L-Lysine + H+ -> Saccharopine + H2O + NADP  (cytosol)

8. L-2-Aminoadipate-6-semialdehyde:NAD+ 6-oxidoreductase (rxn02226_c0), EC 1.2.1.31
   H2O + NAD + 2-Aminoadipate 6-semialdehyde -> NADH + 2 H+ + L-2-Aminoadipate  (cytosol)